# Cardiolipin Biosynthesis CL(13:0/20:0/21:0/21:0) (SMP0623017)

Organism: Rattus norvegicus
Category: Metabolite Pathway / Metabolic
Propagated by homology from SMP0195831

## Summary
Cardiolipin (CL) is an important component of the inner mitochondrial membrane where it constitutes about 20% of the total lipid composition. It is essential for the optimal function of numerous enzymes that are involved in mitochondrial energy metabolism (Wikipedia). Cardiolipin biosynthesis occurs mainly in the mitochondria, but there also exists an alternative synthesis route for CDP-diacylglycerol that takes place in the endoplasmic reticulum. This second route may supplement this pathway. All membrane-localized enzymes are coloured dark green in the image. First, dihydroxyacetone phosphate (or glycerone phosphate) from glycolysis is used by the cytosolic enzyme glycerol-3-phosphate dehydrogenase [NAD(+)] to synthesize sn-glycerol 3-phosphate. Second, the mitochondrial outer membrane enzyme glycerol-3-phosphate acyltransferase esterifies an acyl-group to the sn-1 position of sn-glycerol 3-phosphate to form 1-acyl-sn-glycerol 3-phosphate (lysophosphatidic acid or LPA). Third, the enzyme 1-acyl-sn-glycerol-3-phosphate acyltransferase converts LPA into phosphatidic acid (PA or 1,2-diacyl-sn-glycerol 3-phosphate) by esterifying an acyl-group to the sn-2 position of the glycerol backbone. PA is then transferred to the inner mitochondrial membrane to continue cardiolipin synthesis. Fourth, magnesium-dependent phosphatidate cytidylyltransferase catalyzes the conversion of PA into CDP-diacylglycerol. Fifth, CDP-diacylglycerol--glycerol-3-phosphate 3-phosphatidyltransferase synthesizes phosphatidylglycerophosphate (PGP). Sixth, phosphatidylglycerophosphatase and protein-tyrosine phosphatase dephosphorylates PGP to form phosphatidylglycerol (PG). Last, cardiolipin synthase catalyzes the synthesis of cardiolipin by transferring a phosphatidyl group from a second CDP-diacylglycerol to PG. It requires a divalent metal cation cofactor.

## References
PMID 15057822, PMID 22673903, PMID 15489334, PMID 15632090